Cardiolipin Biosynthesis CL(a-13:0/i-16:0/i-21:0/25:0) (SMP0513858)

Organism: Mus musculus
Category: Metabolite Pathway / Metabolic

Summary
Cardiolipin (CL) is an important component of the inner mitochondrial membrane where it constitutes about 20% of the total lipid composition. It is essential for the optimal function of numerous enzymes that are involved in mitochondrial energy metabolism (Wikipedia). Cardiolipin biosynthesis occurs mainly in the mitochondria, but there also exists an alternative synthesis route for CDP-diacylglycerol that takes place in the endoplasmic reticulum. This second route may supplement this pathway. All membrane-localized enzymes are coloured dark green in the image. First, dihydroxyacetone phosphate (or glycerone phosphate) from glycolysis is used by the cytosolic enzyme glycerol-3-phosphate dehydrogenase [NAD(+)] to synthesize sn-glycerol 3-phosphate. Second, the mitochondrial outer membrane enzyme glycerol-3-phosphate acyltransferase esterifies an acyl-group to the sn-1 position of sn-glycerol 3-phosphate to form 1-acyl-sn-glycerol 3-phosphate (lysophosphatidic acid or LPA). Third, the enzyme 1-acyl-sn-glycerol-3-phosphate acyltransferase converts LPA into phosphatidic acid (PA or 1,2-diacyl-sn-glycerol 3-phosphate) by esterifying an acyl-group to the sn-2 position of the glycerol backbone. PA is then transferred to the inner mitochondrial membrane to continue cardiolipin synthesis. Fourth, magnesium-dependent phosphatidate cytidylyltransferase catalyzes the conversion of PA into CDP-diacylglycerol. Fifth, CDP-diacylglycerol--glycerol-3-phosphate 3-phosphatidyltransferase synthesizes phosphatidylglycerophosphate (PGP). Sixth, phosphatidylglycerophosphatase and protein-tyrosine phosphatase dephosphorylates PGP to form phosphatidylglycerol (PG). Last, cardiolipin synthase catalyzes the synthesis of cardiolipin by transferring a phosphatidyl group from a second CDP-diacylglycerol to PG. It requires a divalent metal cation cofactor.

Reactions among these elements
1. Dihydroxyacetone phosphate + NADH => Glycerol 3-phosphate + NAD; catalyst: Glycerol-3-phosphate dehydrogenase [NAD(+)], cytoplasmic (Gpd1)
2. Anteisotridecanoyl-CoA + Glycerol 3-phosphate => Coenzyme A + LysoPA(a-13:0/0:0); catalyst: Glycerol-3-phosphate acyltransferase
3. LysoPA(a-13:0/0:0) + Isohexadecanoyl-CoA => PA(a-13:0/i-16:0) + Coenzyme A; catalyst: 1-Acyl-sn-glycerol-3-phosphate acyltransferase epsilon
4. Cytidine triphosphate + PA(a-13:0/i-16:0) => Pyrophosphate + CDP-DG(a-13:0/i-16:0); catalyst: Phosphatidate cytidylyltransferase 2
5. CDP-DG(a-13:0/i-16:0) + Glycerol 3-phosphate => PGP(a-13:0/i-16:0) + Cytidine monophosphate; catalyst: CDP-diacylglycerol--glycerol-3-phosphate 3-phosphatidyltransferase, mitochondrial

Proteins
Glycerol-3-phosphate dehydrogenase [NAD(+)], cytoplasmic (Gpd1, P13707); Glycerol-3-phosphate dehydrogenase [NAD(+)], cytoplasmic (Gpd1, Q5DTS5); 1-Acyl-sn-glycerol-3-phosphate acyltransferase epsilon (Agpat5, Q9D1E8); 1-acyl-sn-glycerol-3-phosphate acyltransferase epsilon (Agpat5, Q8CGN6); Phosphatidate cytidylyltransferase 2 (Cds2, Q99L43); Phosphatidate cytidylyltransferase 2 (Cds2, Q6NSU1); CDP-diacylglycerol--glycerol-3-phosphate 3-phosphatidyltransferase, mitochondrial (Pgs1, Q8BHF7); CDP-diacylglycerol--glycerol-3-phosphate 3-phosphatidyltransferase, mitochondrial (Pgs1, Q8R4R7); Phosphatidylglycerophosphatase and protein-tyrosine phosphatase 1 (Ptpmt1, Q66GT5); Phosphatidylglycerophosphatase and protein-tyrosine phosphatase 1 (Ptpmt1, Q9D622); Glycerol-3-phosphate acyltransferase; Cardiolipin synthase

Genes in the diagram
Gpam, Crls1

Metabolites
Anteisotridecanoyl-CoA; CDP-DG(a-13:0/i-16:0); Coenzyme A; Cytidine monophosphate; Cytidine triphosphate; Dihydroxyacetone phosphate; Glycerol 3-phosphate; Hydrogen Ion; Isohexadecanoyl-CoA; LysoPA(a-13:0/0:0); NAD; NADH; PA(a-13:0/i-16:0); PG(16:0/16:0); PGP(a-13:0/i-16:0); Phosphate; Pyrophosphate; Water

References
PMID 3027100, PMID 3755721, PMID 3015943, PMID 1721057, PMID 16682971, PMID 16141072